One subsystem of Pseudomonas_aeruginosa_BLD15_1_SEED_model (liaochen1988/Source_code_for_Pseudomonas_Metabolomics_Paper), a genome-scale metabolic model of Pseudomonas aeruginosa: 3 reactions and 8 genes.
The model file names no subsystems; reactions are grouped by the subsystem or pathway that their identifiers have in BiGG, VMH, KEGG or MetaCyc, so a group may be only a fragment of its pathway.

1. R Butane 2 3 diol NAD oxidoreductase, EC 1.1.1.4
   NAD + BDOH <=> NADH + H+ + ACTN  (cytosol_0)
   Genes: fig|287.6641.peg.875

2. Acetoin racemase, EC 5.1.2.4
   ACTN <=> (S)-Acetoin  (cytosol_0)
   Genes: fig|287.6641.peg.680

3. Acetoacetate:CoA ligase (AMP-forming), EC 6.2.1.16
   ATP + CoA + Acetoacetate => PPi + AMP + H+ + Acetoacetyl-CoA  (cytosol_0)
   Genes: fig|287.6641.peg.3627 or (fig|287.6641.peg.2982 and (fig|287.6641.peg.4126 or fig|287.6641.peg.1808 or fig|287.6641.peg.1186 or fig|287.6641.peg.1807))

Subsystem: Butanoate metabolism